# Biosynthesis of siderophore group nonribosomal peptides - Rhodococcus sp. M8-50
KEGG pathway rhos01053
Organism: Rhodococcus sp. M8-50 (Prokaryotes > Bacteria > Actinomycetota > Rhodococcus)
Derived from the reference map by orthology, which does not show that the pathway is active here.
Only part of this genome's gene assignments is listed here.
Class: Metabolism > Metabolism of terpenoids and polyketides

Reactions
* Chorismate <=> Isochorismate (R01717, EC 5.4.4.2). Catalysed by isochorismate synthase: QWW67_22205.
